Vitamin B6 metabolism in an organism or community that the file does not name
Subsystem of Psychrobacter_sp_S40_bc35_testmultiplegenomes (TheMEMOLab/SalmonMicrobialGenomeAtlas_SMGA), a genome-scale metabolic model of an organism or community that the file does not name. It holds 10 reactions and 8 genes.

reaction | equation | compartment | EC | gene rule | PMID
PERD: Erythronate 4-phosphate (4per) dehydrogenase | 4-Phospho-D-erythronate + NAD+ <-> H+ + NADH + 2-Oxo-3-hydroxy-4-phosphobutanoate | cytosol | 1.1.1.290 | Psychrobacter_sp._S40_bc35__testmultiplegenomes.RAST.CDS.1413 or Psychrobacter_sp._S40_bc35__testmultiplegenomes.RAST.CDS.1412 | -
OHPBAT: O-Phospho-4-hydroxy-L-threonine:2-oxoglutarate aminotransferase | L-glutamate + 2-Oxo-3-hydroxy-4-phosphobutanoate <-> 2-Oxoglutarate + O-Phospho-4-hydroxy-L-threonine | cytosol | 2.6.1.52 | Psychrobacter_sp._S40_bc35__testmultiplegenomes.RAST.CDS.2458 or Psychrobacter_sp._S40_bc35__testmultiplegenomes.RAST.CDS.2457 | -
4HTHRS: 4-Hydroxy-L-threonine synthase | H2O + O-Phospho-4-hydroxy-L-threonine -> 4-Hydroxy-L-threonine + phosphate | cytosol | 4.2.3, 4.2.3.1 | Psychrobacter_sp._S40_bc35__testmultiplegenomes.RAST.CDS.972 | -
PHTHRDH: NAD-dependent threonine 4-phosphate dehydrogenase | NAD+ + O-Phospho-4-hydroxy-L-threonine <-> 2-Amino-3-oxo-4-phosphonooxybutyrate + H+ + NADH | cytosol | - | Psychrobacter_sp._S40_bc35__testmultiplegenomes.RAST.CDS.2424 | -
POTOR: 4-(phosphonooxy)threonine:NAD oxidoreductase | NAD+ + O-Phospho-4-hydroxy-L-threonine <-> 3-Amino-2-oxopropyl phosphate + CO2 + NADH | cytosol | - | Psychrobacter_sp._S40_bc35__testmultiplegenomes.RAST.CDS.2424 | -
PDX5PSYN: pyridoxine 5-phosphate synthase | 3-Amino-2-oxopropyl phosphate + 1-deoxy-D-xylulose 5-phosphate -> 2 H2O + H+ + Pyridoxine 5-phosphate + phosphate | cytosol | - | Psychrobacter_sp._S40_bc35__testmultiplegenomes.RAST.CDS.1301 | -
PDX5PO: Pyridoxine 5-Phosphate Oxidase | O2 + Pyridoxine 5-phosphate -> Hydrogen peroxide + Pyridoxal 5-phosphate | cytosol | - | Psychrobacter_sp._S40_bc35__testmultiplegenomes.RAST.CDS.2322 | -
PDX5PO2: pyridoxine 5-phosphate oxidase (anaerboic | NAD+ + Pyridoxine 5-phosphate -> H+ + NADH + Pyridoxal 5-phosphate | cytosol | - | - | -
PYAM5POr: Pyridoxamine 5-Phosphate Oxidase | H2O + O2 + Pyridoxamine 5-phosphate -> Hydrogen peroxide + Ammonium + Pyridoxal 5-phosphate | cytosol | - | Psychrobacter_sp._S40_bc35__testmultiplegenomes.RAST.CDS.2322 | -
PYDXK: Pyridoxal Kinase | ATP + Pyridoxal -> ADP + H+ + Pyridoxal 5-phosphate | cytosol | 2.7.1.35 | - | -

Genes: Psychrobacter_sp._S40_bc35__testmultiplegenomes.RAST.CDS.972, Psychrobacter_sp._S40_bc35__testmultiplegenomes.RAST.CDS.2458, Psychrobacter_sp._S40_bc35__testmultiplegenomes.RAST.CDS.2457, Psychrobacter_sp._S40_bc35__testmultiplegenomes.RAST.CDS.2322, Psychrobacter_sp._S40_bc35__testmultiplegenomes.RAST.CDS.1301, Psychrobacter_sp._S40_bc35__testmultiplegenomes.RAST.CDS.1413, Psychrobacter_sp._S40_bc35__testmultiplegenomes.RAST.CDS.1412, Psychrobacter_sp._S40_bc35__testmultiplegenomes.RAST.CDS.2424